# Homologous recombination - Xanthomonas sp. CPBF 426
KEGG pathway xaz03440
Organism: Xanthomonas sp. CPBF 426 (Prokaryotes > Bacteria > other Gammaproteobacteria > Xanthomonas)
The steps and any description are KEGG's general ones. This genome's genes are matched to them by orthology.
Only part of this genome's gene assignments is listed here.
Class: Genetic Information Processing > Replication and repair

Genes:
pnp (XSP_002520): polyribonucleotide nucleotidyltransferase [K00962; EC 2.7.7.8]
ruvC (XSP_002945): crossover junction endodeoxyribonuclease RuvC [K01159; EC 3.1.21.10]
polA (XSP_003913): DNA polymerase I [K02335; EC 2.7.7.7]
dnaE (XSP_001442): DNA polymerase III subunit alpha [K02337; EC 2.7.7.7]
dnaN (XSP_000002): DNA polymerase III subunit beta [K02338; EC 2.7.7.7]
dnaQ (XSP_001049): DNA polymerase III subunit epsilon [K02342; EC 2.7.7.7]
dnaX (XSP_001091): DNA polymerase III subunit gamma/tau [K02343; EC 2.7.7.7]
ruvB (XSP_002942): holliday junction DNA helicase RuvB [K03551; EC 5.6.2.4]
recA (XSP_001799): recombination protein RecA [K03553]
recX (XSP_001800): regulatory protein [K03565]
recD (XSP_004088): exodeoxyribonuclease V alpha subunit [K03581; EC 3.1.11.5]
recC (XSP_004090): exodeoxyribonuclease V gamma subunit [K03583; EC 3.1.11.5]
recO (XSP_001361): DNA repair protein RecO (recombination protein O) [K03584]
recF (XSP_000003): DNA replication and repair protein RecF [K03629]
recN (XSP_001558): DNA repair protein RecN (Recombination protein N) [K03631]
recQ (XSP_002919): ATP-dependent DNA helicase RecQ [K03654; EC 5.6.2.4]
recG (XSP_003117): ATP-dependent DNA helicase RecG [K03655; EC 5.6.2.4]
uvrD (XSP_003920): ATP-dependent DNA helicase UvrD/PcrA/SRS2 [K03657; EC 5.6.2.4]
recJ (XSP_001922): single-stranded-DNA-specific exonuclease [K07462; EC 3.1.-.-]
